De Novo Triacylglycerol Biosynthesis TG(22:1(13Z)/18:1(11Z)/18:3(9Z,12Z,15Z)) (PW157732)

Organism: Bos taurus
Category: Metabolic
Propagated by homology from PW024408

Summary
A triglyceride (TG, triacylglycerol, TAG, or triacylglyceride) is an ester derived from glycerol and three fatty acids. Triglycerides are the main constituents of body fat in humans and other animals, as well as vegetable fat. They are also present in the blood to enable the bidirectional transference of adipose fat and blood glucose from the liver, and are a major component of human skin oils. (Wikipedia) De novo biosynthesis of triglycerides is also known as the phosphatidic acid pathway, and it is mainly associated with the liver and adipose tissue. All membrane-localized enzymes are coloured dark green in the image. First, dihydroxyacetone phosphate (or glycerone phosphate) from glycolysis is used by the cytosolic enzyme glycerol-3-phosphate dehydrogenase [NAD(+)] to synthesize sn-glycerol 3-phosphate. Second, the mitochondrial outer membrane enzyme glycerol-3-phosphate acyltransferase esterifies an acyl-group to the sn-1 position of sn-glycerol 3-phosphate to form 1-acyl-sn-glycerol 3-phosphate (lysophosphatidic acid or LPA). The next three steps are localized to the endoplasmic reticulum membrane. The enzyme 1-acyl-sn-glycerol-3-phosphate acyltransferase converts LPA into phosphatidic acid (1,2-diacyl-sn-glycerol 3-phosphate) by esterifying an acyl-group to the sn-2 position of the glycerol backbone. Next, magnesium-dependent phosphatidate phosphatase catalyzes the conversion of phosphatidic acid into diacylglycerol. Last, the enzyme diacylglycerol O-acyltransferase synthesizes triacylglycerol from diacylglycerol and a fatty acyl-CoA.

Reactions among these elements
1. Dihydroxyacetone phosphate + NADH => Glycerol 3-phosphate + NAD; catalyst: Glycerol-3-phosphate dehydrogenase [NAD(+)], cytoplasmic (GPD1)
2. Erucoyl-CoA + Glycerol 3-phosphate => Coenzyme A + LysoPA(22:1(13Z)/0:0); catalyst: Glycerol-3-phosphate acyltransferase (GNPAT)
3. LysoPA(22:1(13Z)/0:0) + cis-Vaccenoyl-CoA => Coenzyme A + PA(22:1(13Z)/18:1(11Z)); catalyst: 1-Acyl-sn-glycerol-3-phosphate acyltransferase
4. PA(22:1(13Z)/18:1(11Z)) + Water => DG(22:1(13Z)/18:1(11Z)/0:0) + Phosphate; catalyst: Phosphatidate phosphatase
5. DG(22:1(13Z)/18:1(11Z)/0:0) + α-Linolenoyl-CoA => TG(22:1(13Z)/18:1(11Z)/18:3(9Z,12Z,15Z)) + Coenzyme A; catalyst: Diacylglycerol O-acyltransferase

Proteins
Glycerol-3-phosphate dehydrogenase [NAD(+)], cytoplasmic (GPD1, Q5EA88)

Metabolites
cis-Vaccenoyl-CoA; Coenzyme A; DG(22:1(13Z)/18:1(11Z)/0:0); Dihydroxyacetone phosphate; Erucoyl-CoA; Glycerol 3-phosphate; Hydrogen Ion; LysoPA(22:1(13Z)/0:0); NAD; NADH; PA(22:1(13Z)/18:1(11Z)); Phosphate; TG(22:1(13Z)/18:1(11Z)/18:3(9Z,12Z,15Z)); Water; α-Linolenoyl-CoA